EMBL GEMs Porphyromonas asaccharolytica DSM 20707: NAD Metabolism
Organism: Porphyromonas asaccharolytica DSM 20707
6 reactions and 4 genes.
The model file names no subsystems; reactions are grouped by the subsystem or pathway that their identifiers have in BiGG, VMH, KEGG or MetaCyc, so a group may be only a fragment of its pathway.

1. Nicotinate-mononucleotide adenylyltransferase, EC 6.3.5.1
   ATP + Deamino-NAD+ + L-Glutamine + H2O → AMP + L-Glutamate + H+ + NAD+ + Diphosphate  (cytosol)
   Genes: PORAS_RS00115

2. Nicotinate D-ribonucleotide synthase (ATP), EC 2.7.1.173
   ATP + Nicotinate D-ribonucleoside → ADP + H+ + Nicotinate D-ribonucleotide  (cytosol)
   Genes: PORAS_RS06250

3. 5'-nucleotidase, EC 3.1.3.5
   H2O + Nicotinate D-ribonucleotide → Phosphate + Nicotinate D-ribonucleoside  (cytosol)

4. Nicotinamide ribonucleotide phosphohydrolase, EC 3.1.3.5
   H2O + NMN → Phosphate + N Ribosylnicotinamide C11H15N2O5  (cytosol)
   Genes: PORAS_RS06250

5. Purine nucleoside phosphorylase, EC 2.4.2.1
   Phosphate + N Ribosylnicotinamide C11H15N2O5 ⇌ H+ + Nicotinamide + Alpha-D-Ribose 1-phosphate  (cytosol)
   Genes: PORAS_RS03745 or PORAS_RS08290

6. NMN synthetase, EC 2.4.2.12
   H+ + Nicotinamide + 5-Phospho-alpha-D-ribose 1-diphosphate → NMN + Diphosphate  (cytosol)

Genes: PORAS_RS00115, PORAS_RS06250, PORAS_RS03745, PORAS_RS08290